glycolysis III (from glucose) in Citrobacter portucalensis
Subsystem of Citrobacter_portucalensis_Metacyc (JunGeng/Microbiota-D3), a genome-scale metabolic model of Citrobacter portucalensis. It holds 11 reactions and 18 genes.

- 2-phospho-D-glycerate <-> 3-phospho-D-glycerate in the system. 2,3-bisphosphoglycerate-dependent phosphoglycerate mutase (EC 5.4.2.11), encoded by gpmA.
- 2-phospho-D-glycerate <-> 3-phospho-D-glycerate in the system. 2,3-bisphosphoglycerate-independent phosphoglycerate mutase;2,3-bisphosphoglycerate-dependent phosphoglycerate mutase;cofactor-independent phosphoglycerate mutase (EC 5.4.2.12), encoded by gpmB or WP_057066896.1.
- ATP + 3-phospho-D-glycerate <-> ADP + 3-phospho-D-glyceroyl-phosphate in the system. phosphoglycerate kinase;3-phosphoglycerate kinase (EC 2.7.2.3), encoded by pgk.
- D-glyceraldehyde 3-phosphate + NAD+ + phosphate <-> 3-phospho-D-glyceroyl-phosphate + NADH + H+ in the system. glyceraldehyde-3-phosphate dehydrogenase;NAD-dependent glyceraldehyde-3-phosphate dehydrogenase;NAD+-dependent glyceraldehyde-3-phosphate dehydrogenase;glyceraldehyde 3-phosphate dehydrogenase (EC 1.2.1.12), encoded by gapA or WP_008784871.1.
- ATP + D-Glucose -> ADP + D-glucose-6-phosphate + H+ in the system. glucokinase;alpha-D-glucopyranose 6-kinase;ATP:D-glucose 6-phosphotransferase;hexokinase (EC 2.7.1.1, 2.7.1.2), encoded by glk or WP_003832888.1 or WP_079934610.1.
- D-glucose-6-phosphate <-> beta-D-fructofuranose 6-phosphate in the system. phosphohexose isomerase;phosphoglucose isomerase;glucose-6-phosphate isomerase;Glucose-6-phosphate isomerase;glucose 6-phosphate isomerase (EC 5.3.1.9), encoded by pgi.
- ATP + beta-D-fructofuranose 6-phosphate -> ADP + beta-D-fructose 1,6-bisphosphate + H+ in the system. 6-phosphofructokinase;6-phosphofructose kinase (EC 2.7.1.11), encoded by pfkA or WP_079933929.1.
- beta-D-fructose 1,6-bisphosphate <-> glycerone phosphate + D-glyceraldehyde 3-phosphate in the system. fructose-bisphosphate aldolase;fructose-1,6-bisphosphate aldolase;D-fructose-1,6-bisphosphate D-glyceraldehyde-3-phosphate-lyase (glycerone-phosphate-forming);fructose bisphosphate aldolase;D-fructose 1,6-bisphosphate aldolase (EC 4.1.2.13), encoded by fbaA or WP_003834421.1.
- D-glyceraldehyde 3-phosphate <-> glycerone phosphate in the system. triose phosphate isomerase;D-glyceraldehyde-3-phosphate aldose-ketose-isomerase;triosephosphate isomerase;triose-phosphate isomerase (EC 5.3.1.1), encoded by tpiA.
- 2-phospho-D-glycerate <-> phosphoenolpyruvate + H2O in the system. enolase;phosphoglycerate enolase;phosphopyruvate hydratase (EC 4.2.1.11), encoded by eno.
- ADP + phosphoenolpyruvate + H+ -> ATP + pyruvate in the system. pyruvate kinase (EC 2.7.1.40), encoded by pykF or pyk.

Genes: gpmA, glk, WP_003832888.1, WP_079934610.1, gapA, WP_008784871.1, fbaA, WP_003834421.1, pfkA, WP_079933929.1, gpmB, WP_057066896.1, eno, tpiA, pgk, pgi, pykF, pyk